Microbial metabolism in diverse environments - Klebsiella variicola 342 (part 1 of 3)
KEGG pathway kpe01120
Organism: Klebsiella variicola 342 (Prokaryotes > Bacteria > Enterobacteria > Klebsiella)
Projected from a reference pathway through KEGG orthologs, so not all of it need apply to this organism.
Class: Pathway map

Pentose phosphate pathway (Pentose phosphate cycle) (module M00004, complete in this genome):
(1) beta-D-Glucose 6-phosphate <=> D-Glucono-1,5-lactone 6-phosphate. beta-D-Glucose 6-phosphate + NADP+ <=> D-Glucono-1,5-lactone 6-phosphate + NADPH + H+ (R02736, EC 1.1.1.363, 1.1.1.49). Catalysed by glucose-6-phosphate 1-dehydrogenase: zwf (KPK_1922). Alternatively: beta-D-Glucose 6-phosphate + NAD+ <=> D-Glucono-1,5-lactone 6-phosphate + NADH + H+ (R10907, EC 1.1.1.363). Catalysed by glucose-6-phosphate 1-dehydrogenase: zwf.
(2) D-Glucono-1,5-lactone 6-phosphate <=> 6-Phospho-D-gluconate. D-Glucono-1,5-lactone 6-phosphate + H2O <=> 6-Phospho-D-gluconate (R02035, EC 3.1.1.31). Catalysed by 6-phosphogluconolactonase: pgl (KPK_3798), KPK_5022.
(3) 6-Phospho-D-gluconate <=> D-Ribulose 5-phosphate. 6-Phospho-D-gluconate + NADP+ <=> D-Ribulose 5-phosphate + CO2 + NADPH + H+ (R01528, EC 1.1.1.44). Catalysed by 6-phosphogluconate dehydrogenase: gnd (KPK_1667). Alternatively: 6-Phospho-D-gluconate + NAD+ <=> D-Ribulose 5-phosphate + CO2 + NADH + H+ (R10221, EC 1.1.1.343). Catalysed by 6-phosphogluconate dehydrogenase: gnd.
(4) D-Ribulose 5-phosphate <=> D-Xylulose 5-phosphate (R01529, EC 5.1.3.1). Catalysed by ribulose-phosphate 3-epimerase: rpe (KPK_0359).
(5) From the product of step 3: D-Ribulose 5-phosphate <=> D-Ribose 5-phosphate. D-Ribose 5-phosphate <=> D-Ribulose 5-phosphate (R01056, EC 5.3.1.6). Catalysed by ribose 5-phosphate isomerase A: rpiA (KPK_0750); ribose 5-phosphate isomerase B: rpiB (KPK_3428).
(6) D-Ribose 5-phosphate + D-Xylulose 5-phosphate <=> Sedoheptulose 7-phosphate + D-Glyceraldehyde 3-phosphate. Sedoheptulose 7-phosphate + D-Glyceraldehyde 3-phosphate <=> D-Ribose 5-phosphate + D-Xylulose 5-phosphate (R01641, EC 2.2.1.1). Catalysed by transketolase: tktA_1 (KPK_0742), tktB (KPK_1337), tktA_2 (KPK_3426), KPK_3741, KPK_3743, KPK_3978, KPK_3979, KPK_B0035.
(7) Sedoheptulose 7-phosphate + D-Glyceraldehyde 3-phosphate <=> D-Erythrose 4-phosphate + D-Fructose 6-phosphate (R08575, EC 2.2.1.2). Catalysed by transaldolase: talA (KPK_1339), KPK_3427, talB (KPK_4748).
(8) D-Erythrose 4-phosphate + D-Xylulose 5-phosphate <=> D-Fructose 6-phosphate + D-Glyceraldehyde 3-phosphate. D-Fructose 6-phosphate + D-Glyceraldehyde 3-phosphate <=> D-Erythrose 4-phosphate + D-Xylulose 5-phosphate (R01067, EC 2.2.1.1). Catalysed by transketolase: tktA_1, tktB, tktA_2, KPK_3741, KPK_3743, KPK_3978, KPK_3979, KPK_B0035.
(9) D-Fructose 6-phosphate <=> alpha-D-Glucose 6-phosphate. alpha-D-Glucose 6-phosphate <=> D-Fructose 6-phosphate (R13199, EC 5.3.1.9). Catalysed by glucose-6-phosphate isomerase: pgi (KPK_5259).
(10) alpha-D-Glucose 6-phosphate <=> beta-D-Glucose 6-phosphate (R02739, EC 5.1.3.15, 5.3.1.9). Catalysed by glucose-6-phosphate 1-epimerase: KPK_3248; glucose-6-phosphate isomerase: pgi.

Phenylacetate degradation, phenylaxetate => acetyl-CoA/succinyl-CoA (module M00878, complete in this genome):
(1) Phenylacetic acid <=> Phenylacetyl-CoA. ATP + Phenylacetic acid + CoA <=> AMP + Diphosphate + Phenylacetyl-CoA (R02539, EC 6.2.1.30). Catalysed by phenylacetate-CoA ligase: paaK (KPK_2990).
(2) Phenylacetyl-CoA <=> 2-(1,2-Epoxy-1,2-dihydrophenyl)acetyl-CoA. Phenylacetyl-CoA + Oxygen + NADPH + H+ <=> 2-(1,2-Epoxy-1,2-dihydrophenyl)acetyl-CoA + H2O + NADP+ (R09838, EC 1.14.13.149). Catalysed by ring-1,2-phenylacetyl-CoA epoxidase subunit PaaA: paaA (KPK_3000); ring-1,2-phenylacetyl-CoA epoxidase subunit PaaB: paaB (KPK_2999); ring-1,2-phenylacetyl-CoA epoxidase subunit PaaC: paaC (KPK_2998); ring-1,2-phenylacetyl-CoA epoxidase subunit PaaD: paaD (KPK_2997); ring-1,2-phenylacetyl-CoA epoxidase subunit PaaE: paaE (KPK_2996).
(3) 2-(1,2-Epoxy-1,2-dihydrophenyl)acetyl-CoA <=> 2-Oxepin-2(3H)-ylideneacetyl-CoA (R09837, EC 5.3.3.18). Catalysed by 2-(1,2-epoxy-1,2-dihydrophenyl)acetyl-CoA isomerase: paaG (KPK_2994).
(4) 2-Oxepin-2(3H)-ylideneacetyl-CoA <=> 3-Oxo-5,6-dehydrosuberyl-CoA semialdehyde. 2-Oxepin-2(3H)-ylideneacetyl-CoA + H2O <=> 3-Oxo-5,6-dehydrosuberyl-CoA semialdehyde (R09836, EC 3.3.2.12). Catalysed by oxepin-CoA hydrolase / 3-oxo-5,6-dehydrosuberyl-CoA semialdehyde dehydrogenase: maoC (KPK_3001).
(5) 3-Oxo-5,6-dehydrosuberyl-CoA semialdehyde <=> 3-Oxo-5,6-dehydrosuberyl-CoA. 3-Oxo-5,6-dehydrosuberyl-CoA semialdehyde + NADP+ + H2O <=> 3-Oxo-5,6-dehydrosuberyl-CoA + NADPH + H+ (R09820, EC 1.2.1.91). Catalysed by oxepin-CoA hydrolase / 3-oxo-5,6-dehydrosuberyl-CoA semialdehyde dehydrogenase: maoC.
(6) 3-Oxo-5,6-dehydrosuberyl-CoA <=> 5-Carboxy-2-pentenoyl-CoA. 3-Oxo-5,6-dehydrosuberyl-CoA + CoA <=> 5-Carboxy-2-pentenoyl-CoA + Acetyl-CoA (R09839, EC 2.3.1.223). Catalysed by 3-oxo-5,6-didehydrosuberyl-CoA/3-oxoadipyl-CoA thiolase: paaJ (KPK_2991); 2-(1,2-epoxy-1,2-dihydrophenyl)acetyl-CoA isomerase: paaG.
(7) 5-Carboxy-2-pentenoyl-CoA <=> (3S)-3-Hydroxyadipyl-CoA. 5-Carboxy-2-pentenoyl-CoA + H2O <=> (3S)-3-Hydroxyadipyl-CoA (R06942, EC 4.2.1.17). Catalysed by enoyl-CoA hydratase: paaF (KPK_2995); 3-hydroxyacyl-CoA dehydrogenase / enoyl-CoA hydratase / 3-hydroxybutyryl-CoA epimerase: fadJ (KPK_1416); 3-hydroxyacyl-CoA dehydrogenase / enoyl-CoA hydratase / 3-hydroxybutyryl-CoA epimerase / enoyl-CoA isomerase: fadB (KPK_5333).
(8) (3S)-3-Hydroxyadipyl-CoA <=> 3-Oxoadipyl-CoA. (3S)-3-Hydroxyadipyl-CoA + NAD+ <=> 3-Oxoadipyl-CoA + NADH + H+ (R06941, EC 1.1.1.157, 1.1.1.35). Catalysed by 3-hydroxybutyryl-CoA dehydrogenase: KPK_2275, paaH (KPK_2993); 3-hydroxyacyl-CoA dehydrogenase / enoyl-CoA hydratase / 3-hydroxybutyryl-CoA epimerase: fadJ; 3-hydroxyacyl-CoA dehydrogenase / enoyl-CoA hydratase / 3-hydroxybutyryl-CoA epimerase / enoyl-CoA isomerase: fadB.
(9) 3-Oxoadipyl-CoA <=> Succinyl-CoA. Succinyl-CoA + Acetyl-CoA <=> CoA + 3-Oxoadipyl-CoA (R00829, EC 2.3.1.16, 2.3.1.174). Catalysed by acetyl-CoA acyltransferase: fadI (KPK_1415), KPK_1840, fadA (KPK_5334); 3-oxo-5,6-didehydrosuberyl-CoA/3-oxoadipyl-CoA thiolase: paaJ; 3-oxoadipyl-CoA thiolase: KPK_1840, pcaF (KPK_2914).

Benzoate degradation, benzoate => catechol / methylbenzoate => methylcatechol (module M00551, complete in this genome):
(1) Benzoate <=> (1R,6S)-1,6-Dihydroxycyclohexa-2,4-diene-1-carboxylate. Benzoate + NADH + H+ + Oxygen <=> (1R,6S)-1,6-Dihydroxycyclohexa-2,4-diene-1-carboxylate + NAD+ (R05621, EC 1.14.12.10). Catalysed by benzoate/toluate 1,2-dioxygenase subunit alpha: cbeA (KPK_2484); benzoate/toluate 1,2-dioxygenase subunit beta: cbeB (KPK_2485); benzoate/toluate 1,2-dioxygenase reductase component: cbeC (KPK_2486).
(2) (1R,6S)-1,6-Dihydroxycyclohexa-2,4-diene-1-carboxylate <=> Catechol. (1R,6S)-1,6-Dihydroxycyclohexa-2,4-diene-1-carboxylate + NAD+ <=> Catechol + NADH + CO2 + H+ (R00813, EC 1.3.1.25). Catalysed by dihydroxycyclohexadiene carboxylate dehydrogenase: cbeD (KPK_2488).
(3) New starting compound: Toluate <=> cis-1,2-Dihydroxy-4-methylcyclohexa-3,5-diene-1-carboxylate. Toluate + Oxygen + NADH + H+ <=> cis-1,2-Dihydroxy-4-methylcyclohexa-3,5-diene-1-carboxylate + NAD+ (R05290, EC 1.14.12.-). Catalysed by benzoate/toluate 1,2-dioxygenase subunit alpha: cbeA; benzoate/toluate 1,2-dioxygenase subunit beta: cbeB; benzoate/toluate 1,2-dioxygenase reductase component: cbeC.
(4) cis-1,2-Dihydroxy-4-methylcyclohexa-3,5-diene-1-carboxylate <=> 4-Methylcatechol. cis-1,2-Dihydroxy-4-methylcyclohexa-3,5-diene-1-carboxylate + NAD+ <=> 4-Methylcatechol + CO2 + NADH + H+ (R05292, EC 1.3.1.67). Catalysed by dihydroxycyclohexadiene carboxylate dehydrogenase: cbeD.
(5) New starting compound: o-Toluate <=> 1,2-Dihydroxy-6-methylcyclohexa-3,5-dienecarboxylate. o-Toluate + Oxygen + NADH + H+ <=> 1,2-Dihydroxy-6-methylcyclohexa-3,5-dienecarboxylate + NAD+ (R05428, EC 1.14.12.-). Catalysed by benzoate/toluate 1,2-dioxygenase subunit alpha: cbeA; benzoate/toluate 1,2-dioxygenase subunit beta: cbeB; benzoate/toluate 1,2-dioxygenase reductase component: cbeC.
(6) 1,2-Dihydroxy-6-methylcyclohexa-3,5-dienecarboxylate <=> 2,3-Dihydroxytoluene. 1,2-Dihydroxy-6-methylcyclohexa-3,5-dienecarboxylate + NAD+ <=> 2,3-Dihydroxytoluene + NADH + CO2 + H+ (R05314, EC 1.3.1.68). Catalysed by dihydroxycyclohexadiene carboxylate dehydrogenase: cbeD.
(7) New starting compound: m-Methylbenzoate <=> 1,6-Dihydroxy-5-methylcyclohexa-2,4-dienecarboxylate. m-Methylbenzoate + NADH + Oxygen + H+ <=> 1,6-Dihydroxy-5-methylcyclohexa-2,4-dienecarboxylate + NAD+ (R05665, EC 1.14.12.-). Catalysed by benzoate/toluate 1,2-dioxygenase subunit alpha: cbeA; benzoate/toluate 1,2-dioxygenase subunit beta: cbeB; benzoate/toluate 1,2-dioxygenase reductase component: cbeC.
(8) 1,6-Dihydroxy-5-methylcyclohexa-2,4-dienecarboxylate <=> 2,3-Dihydroxytoluene. 1,6-Dihydroxy-5-methylcyclohexa-2,4-dienecarboxylate + NAD+ <=> 2,3-Dihydroxytoluene + CO2 + NADH + H+ (R05309, EC 1.3.1.-). Catalysed by dihydroxycyclohexadiene carboxylate dehydrogenase: cbeD.

Lysine degradation, bacteria, L-lysine => succinate (module M00956, complete in this genome):
(1) L-Lysine <=> Cadaverine. L-Lysine <=> Cadaverine + CO2 (R00462, EC 4.1.1.18). Catalysed by lysine decarboxylase: KPK_4092, ldcC (KPK_4534).
(2) Cadaverine <=> 5-Aminopentanal. Cadaverine + 2-Oxoglutarate <=> 5-Aminopentanal + L-Glutamate (R12214, EC 2.6.1.82). Catalysed by putrescine aminotransferase: ygjG (KPK_0611).
(3) 5-Aminopentanal <=> 5-Aminopentanoate. 5-Aminopentanal + NAD+ + H2O <=> 5-Aminopentanoate + NADH + H+ (R12215, EC 1.2.1.19). Catalysed by aminobutyraldehyde dehydrogenase: ydcW (KPK_2428).
(4) 5-Aminopentanoate <=> 5-Oxopentanoate. 5-Aminopentanoate + 2-Oxoglutarate <=> 5-Oxopentanoate + L-Glutamate (R02274, EC 2.6.1.48). Catalysed by 4-aminobutyrate aminotransferase / (S)-3-amino-2-methylpropionate transaminase / 5-aminovalerate transaminase: gabT (KPK_4477).
(5) 5-Oxopentanoate <=> Glutarate. 5-Oxopentanoate + NAD+ + H2O <=> Glutarate + NADH + H+ (R02401, EC 1.2.1.20). Catalysed by succinate-semialdehyde dehydrogenase / glutarate-semialdehyde dehydrogenase: KPK_3548, gabD (KPK_4476), KPK_4850.
(6) Glutarate + 2-Oxoglutarate <=> (S)-2-Hydroxyglutarate + Succinate. Glutarate + 2-Oxoglutarate + Oxygen <=> (S)-2-Hydroxyglutarate + Succinate + CO2 (R12216, EC 1.14.11.64). Catalysed by glutarate dioxygenase: csiD (KPK_4474).
(7) (S)-2-Hydroxyglutarate <=> 2-Oxoglutarate. (S)-2-Hydroxyglutarate + Quinone <=> 2-Oxoglutarate + Hydroquinone (R12217, EC 1.1.5.13). Catalysed by (S)-2-hydroxyglutarate dehydrogenase: KPK_4475.

Trans-cinnamate degradation, trans-cinnamate => acetyl-CoA (module M00545, complete in this genome):
(1) trans-Cinnamate <=> cis-3-(3-Carboxyethenyl)-3,5-cyclohexadiene-1,2-diol. Reaction R06783. No gene is listed for this step.
(2) cis-3-(3-Carboxyethenyl)-3,5-cyclohexadiene-1,2-diol <=> trans-2,3-Dihydroxycinnamate. Reaction R06785. No gene is listed for this step.
(3) From the substrate of step 1: trans-Cinnamate => trans-3-Hydroxycinnamate. Reaction R06781. No gene is listed for this step.
(4) trans-3-Hydroxycinnamate <=> trans-2,3-Dihydroxycinnamate. trans-3-Hydroxycinnamate + Oxygen + NADH + H+ <=> trans-2,3-Dihydroxycinnamate + H2O + NAD+ (R06787, EC 1.14.13.127). Catalysed by 3-(3-hydroxy-phenyl)propionate hydroxylase: mhpA (KPK_2201).
(5) trans-2,3-Dihydroxycinnamate <=> 2-Hydroxy-6-ketononatrienedioate. trans-2,3-Dihydroxycinnamate + Oxygen <=> 2-Hydroxy-6-ketononatrienedioate (R06788, EC 1.13.11.16). Catalysed by 2,3-dihydroxyphenylpropionate 1,2-dioxygenase: mhpB (KPK_2202).
(6) 2-Hydroxy-6-ketononatrienedioate <=> 2-Hydroxy-2,4-pentadienoate. 2-Hydroxy-6-ketononatrienedioate + H2O <=> 2-Hydroxy-2,4-pentadienoate + Fumarate (R06789, EC 3.7.1.14). Catalysed by 2-hydroxy-6-oxonona-2,4-dienedioate hydrolase: mhpC (KPK_2203).
(7) 2-Hydroxy-2,4-pentadienoate <=> 4-Hydroxy-2-oxopentanoate. 2-Hydroxy-2,4-pentadienoate + H2O <=> 4-Hydroxy-2-oxopentanoate (R02601, EC 4.2.1.80). Catalysed by 2-keto-4-pentenoate hydratase: mhpD (KPK_2204).
(8) 4-Hydroxy-2-oxopentanoate <=> Acetaldehyde. Acetaldehyde + Pyruvate <=> 4-Hydroxy-2-oxopentanoate (R00750, EC 4.1.3.39). Catalysed by 4-hydroxy 2-oxovalerate aldolase: mhpE (KPK_2206).
(9) Acetaldehyde <=> Acetyl-CoA. Acetaldehyde + CoA + NAD+ <=> Acetyl-CoA + NADH + H+ (R00228, EC 1.2.1.10). Catalysed by acetaldehyde dehydrogenase (acetylating): KPK_4880; aldehyde dehydrogenase: eutE (KPK_1348); acetaldehyde dehydrogenase / alcohol dehydrogenase: adhE (KPK_2109); acetaldehyde dehydrogenase: mhpF (KPK_2205).

Homoprotocatechuate degradation, homoprotocatechuate => 2-oxohept-3-enedioate (module M00533, complete in this genome):
(1) 3,4-Dihydroxyphenylacetate <=> 2-Hydroxy-5-carboxymethylmuconate semialdehyde. 3,4-Dihydroxyphenylacetate + Oxygen <=> 2-Hydroxy-5-carboxymethylmuconate semialdehyde (R03303, EC 1.13.11.15). Catalysed by 3,4-dihydroxyphenylacetate 2,3-dioxygenase: hpaD (KPK_4834).
(2) 2-Hydroxy-5-carboxymethylmuconate semialdehyde <=> 5-Carboxymethyl-2-hydroxymuconate. 2-Hydroxy-5-carboxymethylmuconate semialdehyde + NAD+ + H2O <=> 5-Carboxymethyl-2-hydroxymuconate + NADH + H+ (R04418, EC 1.2.1.60). Catalysed by 5-carboxymethyl-2-hydroxymuconic-semialdehyde dehydrogenase: hpaE (KPK_4833).
(3) 5-Carboxymethyl-2-hydroxymuconate <=> 5-Carboxy-2-oxohept-3-enedioate (R04379, EC 5.3.3.10). Catalysed by 5-carboxymethyl-2-hydroxymuconate isomerase: hpcD (KPK_4835).
(4) 5-Carboxy-2-oxohept-3-enedioate <=> 2-Hydroxyhepta-2,4-dienedioate. 5-Carboxy-2-oxohept-3-enedioate <=> 2-Hydroxyhepta-2,4-dienedioate + CO2 (R04380, EC 4.1.1.68). Catalysed by 5-oxopent-3-ene-1,2,5-tricarboxylate decarboxylase / 2-hydroxyhepta-2,4-diene-1,7-dioate isomerase: KPK_4831, KPK_4832.
(5) 2-Hydroxyhepta-2,4-dienedioate <=> 2-Oxohept-3-enedioate. 2-Oxohept-3-enedioate <=> 2-Hydroxyhepta-2,4-dienedioate (R04134, EC 5.3.3.-). Catalysed by 5-oxopent-3-ene-1,2,5-tricarboxylate decarboxylase / 2-hydroxyhepta-2,4-diene-1,7-dioate isomerase: KPK_4831, KPK_4832.

Ascorbate degradation, ascorbate => D-xylulose-5P (module M00550, complete in this genome):
(1) Ascorbate <=> L-Ascorbate 6-phosphate. Protein N(pi)-phospho-L-histidine + Ascorbate <=> Protein histidine + L-Ascorbate 6-phosphate (R07671, EC 2.7.1.194). Catalysed by ascorbate PTS system EIIA or EIIAB component: KPK_4333, ulaC (KPK_5079), KPK_5484, cmtB (KPK_B0036); ascorbate PTS system EIIB component: KPK_4334, ulaB (KPK_5080), KPK_5488; ascorbate PTS system EIIC component: KPK_4335, ulaA (KPK_5081), KPK_5487.
(2) L-Ascorbate 6-phosphate <=> 3-Dehydro-L-gulonate 6-phosphate. L-Ascorbate 6-phosphate + H2O <=> 3-Dehydro-L-gulonate 6-phosphate (R07677, EC 3.1.1.-). Catalysed by L-ascorbate 6-phosphate lactonase: KPK_5082.
(3) 3-Dehydro-L-gulonate 6-phosphate <=> L-Xylulose 5-phosphate. 3-Dehydro-L-gulonate 6-phosphate + H+ <=> L-Xylulose 5-phosphate + CO2 (R07125, EC 4.1.1.85). Catalysed by 3-dehydro-L-gulonate-6-phosphate decarboxylase: sgbH (KPK_0161), ulaD (KPK_5078).
(4) L-Xylulose 5-phosphate <=> L-Ribulose 5-phosphate. L-Ribulose 5-phosphate <=> L-Xylulose 5-phosphate (R03244, EC 5.1.3.22). Catalysed by L-ribulose-5-phosphate 3-epimerase: KPK_0160, ulaE (KPK_5077).
(5) L-Ribulose 5-phosphate <=> D-Xylulose 5-phosphate (R05850, EC 5.1.3.4). Catalysed by L-ribulose-5-phosphate 4-epimerase: sgbE (KPK_0159), araD (KPK_4682), ulaF (KPK_5076).

Galacturonate degradation, bacteria, galacturonate => pyruvate + glyceraldehyde-3P (module M00631, complete in this genome):
(1) D-Galacturonate <=> D-Tagaturonate (R01983, EC 5.3.1.12). Catalysed by glucuronate isomerase: uxaC (KPK_0591).
(2) D-Tagaturonate <=> D-Altronate. D-Altronate + NAD+ <=> D-Tagaturonate + NADH + H+ (R02555, EC 1.1.1.58). Catalysed by tagaturonate reductase: uxaB (KPK_2739), KPK_4814.
(3) D-Altronate <=> 2-Dehydro-3-deoxy-D-gluconate. D-Altronate <=> 2-Dehydro-3-deoxy-D-gluconate + H2O (R01540, EC 4.2.1.7). Catalysed by altronate hydrolase: uxaA (KPK_0592).
(4) 2-Dehydro-3-deoxy-D-gluconate <=> 2-Dehydro-3-deoxy-6-phospho-D-gluconate. ATP + 2-Dehydro-3-deoxy-D-gluconate <=> ADP + 2-Dehydro-3-deoxy-6-phospho-D-gluconate (R01541, EC 2.7.1.45). Catalysed by 2-dehydro-3-deoxygluconokinase: KPK_0192, kdgK (KPK_0230).
(5) 2-Dehydro-3-deoxy-6-phospho-D-gluconate <=> Pyruvate + D-Glyceraldehyde 3-phosphate. 2-Dehydro-3-deoxy-6-phospho-D-gluconate <=> D-Glyceraldehyde 3-phosphate + Pyruvate (R05605, EC 4.1.2.14). Catalysed by 2-dehydro-3-deoxyphosphogluconate aldolase / (4S)-4-hydroxy-2-oxoglutarate aldolase: eda (KPK_1924).

Assimilatory sulfate reduction, sulfate => H2S (module M00176, complete in this genome):
(1) Sulfate <=> Adenylyl sulfate. ATP + Sulfate <=> Diphosphate + Adenylyl sulfate (R00529, EC 2.7.7.4). Catalysed by sulfate adenylyltransferase subunit 1: cysN (KPK_1010); sulfate adenylyltransferase subunit 2: cysD (KPK_1009).
(2) Adenylyl sulfate <=> 3'-Phosphoadenylyl sulfate. ATP + Adenylyl sulfate <=> ADP + 3'-Phosphoadenylyl sulfate (R00509, EC 2.7.1.25). Catalysed by adenylylsulfate kinase: cysC (KPK_1011).
(3) 3'-Phosphoadenylyl sulfate <=> Sulfite. Thioredoxin + 3'-Phosphoadenylyl sulfate <=> Thioredoxin disulfide + Sulfite + Adenosine 3',5'-bisphosphate (R02021, EC 1.8.4.8). Catalysed by phosphoadenosine phosphosulfate reductase: cysH (KPK_1006).
(4) Sulfite <=> Hydrogen sulfide. Hydrogen sulfide + 3 NADP+ + 3 H2O <=> Sulfite + 3 NADPH + 3 H+ (R00858, EC 1.8.1.2). Catalysed by sulfite reductase (NADPH) flavoprotein alpha-component: cysJ (KPK_1004); sulfite reductase (NADPH) hemoprotein beta-component: cysI (KPK_1005), KPK_4457.

Catechol ortho-cleavage, catechol => 3-oxoadipate (module M00568, complete in this genome):
(1) Catechol <=> cis,cis-Muconate. Catechol + Oxygen <=> cis,cis-Muconate (R00817, EC 1.13.11.1). Catalysed by catechol 1,2-dioxygenase: catA (KPK_2483).
(2) cis,cis-Muconate <=> (S)-5-Oxo-2,5-dihydrofuran-2-acetate (R06989, EC 5.5.1.1). Catalysed by muconate cycloisomerase: catB (KPK_2481).
(3) (S)-5-Oxo-2,5-dihydrofuran-2-acetate <=> 2-Oxo-2,3-dihydrofuran-5-acetate (R06990, EC 5.3.3.4). Catalysed by muconolactone D-isomerase: catC (KPK_2482).
(4) 2-Oxo-2,3-dihydrofuran-5-acetate <=> 3-Oxoadipate. 2-Oxo-2,3-dihydrofuran-5-acetate + H2O <=> 3-Oxoadipate (R02991, EC 3.1.1.24). Catalysed by 3-oxoadipate enol-lactonase: pcaD (KPK_2912).

Assimilatory nitrate reduction, nitrate => ammonia (module M00531, complete in this genome):
(1) Nitrate <=> Nitrite. Nitrite + Acceptor + H2O <=> Nitrate + Reduced acceptor (R00798, EC 1.7.99.-). Catalysed by nitrate reductase / nitrite oxidoreductase, alpha subunit: narG (KPK_2094), narZ (KPK_2476); nitrate reductase / nitrite oxidoreductase, beta subunit: narH (KPK_2095), narY (KPK_2475); assimilatory nitrate reductase catalytic subunit: nasA (KPK_2087); nitrate reductase gamma subunit: narI (KPK_2098), narV (KPK_2473).
(2) Nitrite <=> Ammonia. Ammonia + 3 NAD+ + 2 H2O <=> Nitrite + 3 NADH + 3 H+ (R00787, EC 1.7.1.15, 1.7.1.4). Catalysed by nitrite reductase [NAD(P)H]: nasB (KPK_2086); nitrite reductase (NADH) large subunit: nirB (KPK_0364); nitrite reductase (NADH) small subunit: nirD (KPK_0363). Alternatively: Ammonia + 3 NADP+ + 2 H2O <=> Nitrite + 3 NADPH + 3 H+ (R00789, EC 1.7.1.4). Catalysed by nitrite reductase [NAD(P)H]: nasB.

Phosphate acetyltransferase-acetate kinase pathway, acetyl-CoA => acetate (module M00579, complete in this genome):
(1) Acetyl-CoA <=> Acetyl phosphate. Acetyl-CoA + Orthophosphate <=> CoA + Acetyl phosphate (R00230, EC 2.3.1.8). Catalysed by phosphate acetyltransferase: pta (KPK_1459); putative phosphotransacetylase: KPK_4886.
(2) Acetyl phosphate <=> Acetate. ATP + Acetate <=> ADP + Acetyl phosphate (R00315, EC 2.7.2.1). Catalysed by acetate kinase: ackA (KPK_1460).

CAM (Crassulacean acid metabolism), dark (module M00168, complete in this genome):
(1) Phosphoenolpyruvate + CO2 <=> Oxaloacetate. Orthophosphate + Oxaloacetate <=> H2O + Phosphoenolpyruvate + CO2 (R00345, EC 4.1.1.31). Catalysed by phosphoenolpyruvate carboxylase: ppc (KPK_5436).
(2) Oxaloacetate <=> (S)-Malate. (S)-Malate + NAD+ <=> Oxaloacetate + NADH + H+ (R00342, EC 1.1.1.37). Catalysed by malate dehydrogenase: mdh (KPK_0477).

Reductive citrate cycle (Arnon-Buchanan cycle) (module M00173, partly present):
(1) Acetyl-CoA <=> Pyruvate. 2 Reduced ferredoxin + Acetyl-CoA + CO2 + 2 H+ <=> 2 Oxidized ferredoxin + Pyruvate + CoA (R01196, EC 1.2.7.1). Catalysed by pyruvate-ferredoxin/flavodoxin oxidoreductase: nifJ (KPK_1715), KPK_3026. Alternatively: Pyruvate + CoA + Oxidized flavodoxin <=> Acetyl-CoA + CO2 + Reduced flavodoxin (R10866, EC 1.2.8.1). Catalysed by pyruvate-ferredoxin/flavodoxin oxidoreductase: nifJ, KPK_3026.
(2) Pyruvate <=> Phosphoenolpyruvate. ATP + Pyruvate + H2O <=> AMP + Phosphoenolpyruvate + Orthophosphate (R00199, EC 2.7.9.2). Catalysed by pyruvate, water dikinase: ppsA (KPK_2159).
(3) Phosphoenolpyruvate <=> Oxaloacetate. Reaction R00345 (ppc), as in step 1 of module M00168.
(4) Oxaloacetate <=> (S)-Malate. Reaction R00342 (mdh), as in step 2 of module M00168.
(5) (S)-Malate <=> Fumarate. (S)-Malate <=> Fumarate + H2O (R01082, EC 4.2.1.2). Catalysed by fumarate hydratase D: KPK_2191; fumarate hydratase, class I: fumB (KPK_2909), fumA (KPK_2943); fumarate hydratase, class II: fumC (KPK_2941).
(6) Fumarate <=> Succinate. Quinone + Succinate <=> Hydroquinone + Fumarate (R02164, EC 1.3.5.1). Catalysed by succinate dehydrogenase flavoprotein subunit: sdhA (KPK_3840); succinate dehydrogenase iron-sulfur subunit: sdhB (KPK_3839); succinate dehydrogenase cytochrome b subunit: sdhC (KPK_3842); succinate dehydrogenase membrane anchor subunit: sdhD (KPK_3841); succinate dehydrogenase flavoprotein subunit: frdA (KPK_5115); succinate dehydrogenase iron-sulfur subunit: frdB (KPK_5116); succinate dehydrogenase subunit C: frdC (KPK_5117); succinate dehydrogenase subunit D: frdD (KPK_5118).
(7) Succinate <=> Succinyl-CoA. ATP + Succinate + CoA <=> ADP + Orthophosphate + Succinyl-CoA (R00405, EC 6.2.1.5). Catalysed by succinyl-CoA synthetase alpha subunit: sucD (KPK_3835); succinyl-CoA synthetase beta subunit: sucC (KPK_3836).
(8) Succinyl-CoA <=> 2-Oxoglutarate. Reaction R01197. No gene is listed for this step.
(9) 2-Oxoglutarate <=> Isocitrate. Isocitrate + NADP+ <=> 2-Oxoglutarate + CO2 + NADPH + H+ (R00267, EC 1.1.1.42). Catalysed by isocitrate dehydrogenase: icd (KPK_3407).
(10) Isocitrate <=> cis-Aconitate. Isocitrate <=> cis-Aconitate + H2O (R01900, EC 4.2.1.3). Catalysed by aconitate hydratase: acnA (KPK_3162), KPK_4725; aconitate hydratase 2 / 2-methylisocitrate dehydratase: acnB (KPK_4614).
(11) cis-Aconitate <=> Citrate. Citrate <=> cis-Aconitate + H2O (R01325, EC 4.2.1.3). Catalysed by aconitate hydratase: acnA, KPK_4725; aconitate hydratase 2 / 2-methylisocitrate dehydratase: acnB.
(12) Citrate <=> (3S)-Citryl-CoA. Reaction R01322. No gene is listed for this step.
(13) (3S)-Citryl-CoA <=> Oxaloacetate + Acetyl-CoA. Reaction R00354. No gene is listed for this step.

Reductive pentose phosphate cycle (Calvin cycle) (module M00165, partly present):
(1) CO2 + D-Ribulose 1,5-bisphosphate <=> 3-Phospho-D-glycerate. Reaction R00024. No gene is listed for this step.
(2) 3-Phospho-D-glycerate <=> 3-Phospho-D-glyceroyl phosphate. ATP + 3-Phospho-D-glycerate <=> ADP + 3-Phospho-D-glyceroyl phosphate (R01512, EC 2.7.2.3). Catalysed by phosphoglycerate kinase: pgk (KPK_0744).
(3) 3-Phospho-D-glyceroyl phosphate <=> D-Glyceraldehyde 3-phosphate. D-Glyceraldehyde 3-phosphate + Orthophosphate + NAD+ <=> 3-Phospho-D-glyceroyl phosphate + NADH + H+ (R01061, EC 1.2.1.12). Catalysed by glyceraldehyde 3-phosphate dehydrogenase (phosphorylating): gap (KPK_2662), gapC (KPK_2958), gapA (KPK_3247).
(4) D-Glyceraldehyde 3-phosphate <=> Glycerone phosphate (R01015, EC 5.3.1.1). Catalysed by triosephosphate isomerase (TIM): tpiA (KPK_0091).
(5) D-Glyceraldehyde 3-phosphate + Glycerone phosphate <=> D-Fructose 1,6-bisphosphate. D-Fructose 1,6-bisphosphate <=> Glycerone phosphate + D-Glyceraldehyde 3-phosphate (R01068, EC 4.1.2.13). Catalysed by fructose-bisphosphate aldolase, class II: fbaA (KPK_0745), KPK_4337, KPK_5486; fructose-bisphosphate aldolase, class I: fbaB (KPK_1620).
(6) D-Fructose 1,6-bisphosphate <=> D-Fructose 6-phosphate. D-Fructose 1,6-bisphosphate + H2O <=> D-Fructose 6-phosphate + Orthophosphate (R00762, EC 3.1.3.11). Catalysed by fructose-1,6-bisphosphatase II: glpX (KPK_0095); fructose-1,6-bisphosphatase I: fbp (KPK_5039).
(7) D-Fructose 6-phosphate + D-Glyceraldehyde 3-phosphate <=> D-Erythrose 4-phosphate + D-Xylulose 5-phosphate. Reaction R01067 (tktA_1, tktB, tktA_2, KPK_3741, KPK_3743, KPK_3978, KPK_3979, KPK_B0035), as in step 8 of module M00004.
(8) D-Erythrose 4-phosphate + Glycerone phosphate <=> Sedoheptulose 1,7-bisphosphate. Sedoheptulose 1,7-bisphosphate <=> Glycerone phosphate + D-Erythrose 4-phosphate (R01829, EC 4.1.2.13). Catalysed by fructose-bisphosphate aldolase, class II: fbaA, KPK_4337, KPK_5486; fructose-bisphosphate aldolase, class I: fbaB.
(9) From the product of step 7: D-Erythrose 4-phosphate + D-Fructose 6-phosphate <=> Sedoheptulose 7-phosphate + D-Glyceraldehyde 3-phosphate. Reaction R08575 (talA, KPK_3427, talB), as in step 7 of module M00004.
(10) From the product of step 8: Sedoheptulose 1,7-bisphosphate <=> Sedoheptulose 7-phosphate. Reaction R01845. No gene is listed for this step.
(11) Sedoheptulose 7-phosphate + D-Glyceraldehyde 3-phosphate <=> D-Ribose 5-phosphate + D-Xylulose 5-phosphate. Reaction R01641 (tktA_1, tktB, tktA_2, KPK_3741, KPK_3743, KPK_3978, KPK_3979, KPK_B0035), as in step 6 of module M00004.
(12) D-Ribose 5-phosphate <=> D-Ribulose 5-phosphate. Reaction R01056 (rpiA, rpiB), as in step 5 of module M00004.
(13) From the product of step 11: D-Xylulose 5-phosphate <=> D-Ribulose 5-phosphate. Reaction R01529 (rpe), as in step 4 of module M00004.
(14) D-Ribulose 5-phosphate <=> D-Ribulose 1,5-bisphosphate. Reaction R01523. No gene is listed for this step.

Lysine degradation, bacteria, L-lysine => glutarate => succinate/acetyl-CoA (module M00957, partly present):
(1) L-Lysine <=> 5-Aminopentanamide. Reaction R00449. No gene is listed for this step.
(2) 5-Aminopentanamide <=> 5-Aminopentanoate. Reaction R02273. No gene is listed for this step.
(3) 5-Aminopentanoate <=> 5-Oxopentanoate. Reaction R02274 (gabT), as in step 4 of module M00956.
(4) 5-Oxopentanoate <=> Glutarate. Reaction R02401 (KPK_3548, gabD, KPK_4850), as in step 5 of module M00956.
(5) Glutarate + 2-Oxoglutarate <=> (S)-2-Hydroxyglutarate + Succinate. Reaction R12216 (csiD), as in step 6 of module M00956.
(6) (S)-2-Hydroxyglutarate <=> 2-Oxoglutarate. Reaction R12217 (KPK_4475), as in step 7 of module M00956.
(7) From the product of step 4: Glutarate <=> Glutaryl-CoA. Reaction R13035. No gene is listed for this step.
(8) Glutaryl-CoA <=> Crotonoyl-CoA. Reaction R02488. No gene is listed for this step.
(9) Crotonoyl-CoA <=> (S)-3-Hydroxybutanoyl-CoA. (S)-3-Hydroxybutanoyl-CoA <=> Crotonoyl-CoA + H2O (R03026, EC 4.2.1.17). Catalysed by enoyl-CoA hydratase: paaF; 3-hydroxyacyl-CoA dehydrogenase / enoyl-CoA hydratase / 3-hydroxybutyryl-CoA epimerase: fadJ; 3-hydroxyacyl-CoA dehydrogenase / enoyl-CoA hydratase / 3-hydroxybutyryl-CoA epimerase / enoyl-CoA isomerase: fadB.
(10) (S)-3-Hydroxybutanoyl-CoA <=> Acetoacetyl-CoA. (S)-3-Hydroxybutanoyl-CoA + NAD+ <=> Acetoacetyl-CoA + NADH + H+ (R01975, EC 1.1.1.35). Catalysed by 3-hydroxyacyl-CoA dehydrogenase / enoyl-CoA hydratase / 3-hydroxybutyryl-CoA epimerase: fadJ; 3-hydroxyacyl-CoA dehydrogenase / enoyl-CoA hydratase / 3-hydroxybutyryl-CoA epimerase / enoyl-CoA isomerase: fadB.
(11) Acetoacetyl-CoA <=> Acetyl-CoA. 2 Acetyl-CoA <=> CoA + Acetoacetyl-CoA (R00238, EC 2.3.1.16, 2.3.1.9). Catalysed by acetyl-CoA C-acetyltransferase: KPK_0844, KPK_2276, KPK_2972; acetyl-CoA acyltransferase: fadI, KPK_1840, fadA.

Formaldehyde assimilation, serine pathway (module M00346, partly present):
(1) Glycine <=> L-Serine. 5,10-Methylenetetrahydrofolate + Glycine + H2O <=> Tetrahydrofolate + L-Serine (R00945, EC 2.1.2.1). Catalysed by glycine hydroxymethyltransferase: glyA (KPK_1246).
(2) L-Serine <=> Hydroxypyruvate. Reaction R00588. No gene is listed for this step.
(3) Hydroxypyruvate <=> D-Glycerate. D-Glycerate + NAD+ <=> Hydroxypyruvate + NADH + H+ (R01388, EC 1.1.1.81). Catalysed by glyoxylate/hydroxypyruvate/2-ketogluconate reductase: tkrA (KPK_0190); glyoxylate/hydroxypyruvate reductase: KPK_1152, KPK_3501.
(4) D-Glycerate <=> 2-Phospho-D-glycerate. D-Glycerate + ATP <=> 2-Phospho-D-glycerate + ADP (R08572, EC 2.7.1.165). Catalysed by glycerate 2-kinase: garK (KPK_0574), KPK_0993; glycerate 2-kinase: ttuD (KPK_3184).
(5) 2-Phospho-D-glycerate <=> Phosphoenolpyruvate. 2-Phospho-D-glycerate <=> Phosphoenolpyruvate + H2O (R00658, EC 4.2.1.11). Catalysed by enolase 1/2/3: eno (KPK_0999).
(6) Phosphoenolpyruvate <=> Oxaloacetate. Reaction R00345 (ppc), as in step 1 of module M00168.
(7) Oxaloacetate <=> (S)-Malate. Reaction R00342 (mdh), as in step 2 of module M00168.
(8) (S)-Malate <=> L-Malyl-CoA. Reaction R01256. No gene is listed for this step.
(9) L-Malyl-CoA <=> Glyoxylate. Reaction R00473. No gene is listed for this step.
(10) Glyoxylate <=> Glycine. Reaction R00588. No gene is listed for this step.

Xylene degradation, xylene => methylbenzoate (module M00537, partly present):
(1) p-Xylene <=> 4-Methylbenzyl alcohol. Reaction R05288. No gene is listed for this step.
(2) 4-Methylbenzyl alcohol <=> p-Tolualdehyde. 4-Methylbenzyl alcohol + NAD+ <=> p-Tolualdehyde + NADH + H+ (R05282, EC 1.1.1.90). Catalysed by aryl-alcohol dehydrogenase: areB (KPK_2404).
(3) p-Tolualdehyde <=> Toluate. p-Tolualdehyde + NADP+ + H2O <=> Toluate + NADPH + H+ (R05289, EC 1.2.1.28). Catalysed by benzaldehyde dehydrogenase (NAD): vdh (KPK_2433).
(4) New starting compound: o-Xylene <=> 2-Methylbenzyl alcohol. Reaction R05442. No gene is listed for this step.
